# Vitamin B6 metabolism - Leuconostoc mesenteroides KFRI-MG
KEGG pathway lmk00750
Organism: Leuconostoc mesenteroides KFRI-MG (Prokaryotes > Bacteria > Bacilli > Leuconostoc)
Derived from the reference map by orthology, which does not show that the pathway is active here.
Class: Metabolism > Metabolism of cofactors and vitamins

Reactions:
* 2-Oxo-3-hydroxy-4-phosphobutanoate <=> O-Phospho-4-hydroxy-L-threonine. O-Phospho-4-hydroxy-L-threonine + 2-Oxoglutarate <=> 2-Oxo-3-hydroxy-4-phosphobutanoate + L-Glutamate (R05085, EC 2.6.1.52). Catalysed by phosphoserine aminotransferase: LMES_1243.
* O-Phospho-4-hydroxy-L-threonine => 4-Hydroxy-L-threonine. O-Phospho-4-hydroxy-L-threonine + H2O <=> 4-Hydroxy-L-threonine + Orthophosphate (R05086, EC 4.2.3.1). Catalysed by threonine synthase: LMES_0711.
* Pyridoxal => Pyridoxal phosphate. ATP + Pyridoxal <=> ADP + Pyridoxal phosphate (R00174, EC 2.7.1.35). Catalysed by pyridoxine kinase: LMES_0074, LMES_0674.
* Pyridoxine => Pyridoxine phosphate. ATP + Pyridoxine <=> ADP + Pyridoxine phosphate (R01909, EC 2.7.1.35). Catalysed by pyridoxine kinase: LMES_0074, LMES_0674.
* Pyridoxamine => Pyridoxamine phosphate. ATP + Pyridoxamine <=> ADP + Pyridoxamine phosphate (R02493, EC 2.7.1.35). Catalysed by pyridoxine kinase: LMES_0074, LMES_0674.
